A KEGG organism pathway
Organism: Kluyvera ascorbata (Prokaryotes > Bacteria > Enterobacteria > Kluyvera) (part 3 of 3)
Derived from the reference map by orthology, which does not show that the pathway is active here.

## Further reactions
  Pyridoxamine <=> Pyridoxal. Pyridoxamine + H2O + Oxygen <=> Pyridoxal + Ammonia + Hydrogen peroxide (R01710, EC 1.4.3.5). Catalysed by pyridoxamine 5'-phosphate oxidase: pdxH (KATP_23790).
  Pyridoxine <=> Pyridoxal. Pyridoxine + Oxygen <=> Pyridoxal + Hydrogen peroxide (R01711, EC 1.4.3.5). Catalysed by pyridoxamine 5'-phosphate oxidase: pdxH.
  L-Homoserine <=> O-Phospho-L-homoserine. ATP + L-Homoserine <=> ADP + O-Phospho-L-homoserine (R01771, EC 2.7.1.39). Catalysed by homoserine kinase: thrB (KATP_38790).
  O-Phospho-L-homoserine <=> L-Threonine. O-Phospho-L-homoserine + H2O <=> L-Threonine + Orthophosphate (R01466, EC 4.2.3.1). Catalysed by threonine synthase: KATP_38780.
  L-Threonine <=> Glycine. L-Threonine <=> Glycine + Acetaldehyde (R00751, EC 4.1.2.48). Catalysed by threonine aldolase: KATP_30370.
  L-Homoserine <=> L-Aspartate 4-semialdehyde. L-Homoserine + NAD+ <=> L-Aspartate 4-semialdehyde + NADH + H+ (R01773, EC 1.1.1.3). Catalysed by bifunctional aspartokinase / homoserine dehydrogenase 1: thrA; bifunctional aspartokinase / homoserine dehydrogenase 2: metL.
  L-Homoserine <=> L-Aspartate 4-semialdehyde. L-Homoserine + NADP+ <=> L-Aspartate 4-semialdehyde + NADPH + H+ (R01775, EC 1.1.1.3). Catalysed by bifunctional aspartokinase / homoserine dehydrogenase 1: thrA; bifunctional aspartokinase / homoserine dehydrogenase 2: metL.
  L-Homoserine <=> O-Succinyl-L-homoserine. Succinyl-CoA + L-Homoserine <=> CoA + O-Succinyl-L-homoserine (R01777, EC 2.3.1.46). Catalysed by homoserine O-succinyltransferase/O-acetyltransferase: metA (KATP_42610).
  Pectin <=> Pectate. Pectin + n H2O <=> n Methanol + Pectate (R02362, EC 3.1.1.11). Catalysed by pectinesterase: ybhC (KATP_23010), KATP_31390.
  Pectate <=> 4-(4-Deoxy-alpha-D-gluc-4-enuronosyl)-D-galacturonate. Pectate <=> 4-(4-Deoxy-alpha-D-gluc-4-enuronosyl)-D-galacturonate + Pectate (R02361, EC 4.2.2.9). Catalysed by pectate disaccharide-lyase: KATP_45140.
  4-(4-Deoxy-alpha-D-gluc-4-enuronosyl)-D-galacturonate <=> 5-Dehydro-4-deoxy-D-glucuronate. 4-(4-Deoxy-alpha-D-gluc-4-enuronosyl)-D-galacturonate <=> 2 5-Dehydro-4-deoxy-D-glucuronate (R04382, EC 4.2.2.6). Catalysed by oligogalacturonide lyase: KATP_08350, ogl_1 (KATP_08390), ogl_2 (KATP_25300).
  L-Rhamnose <=> L-Rhamnulose (R02437, EC 5.3.1.14). Catalysed by L-rhamnose isomerase: rhaA (KATP_44460).
  L-Rhamnulose <=> L-Rhamnulose 1-phosphate. ATP + L-Rhamnulose <=> ADP + L-Rhamnulose 1-phosphate (R03014, EC 2.7.1.5). Catalysed by rhamnulokinase: rhaB (KATP_44450).
  L-Rhamnulose 1-phosphate <=> (S)-Lactaldehyde + Glycerone phosphate. L-Rhamnulose 1-phosphate <=> Glycerone phosphate + (S)-Lactaldehyde (R02263, EC 4.1.2.19). Catalysed by rhamnulose-1-phosphate aldolase: rhaD (KATP_44470).
  (S)-Lactaldehyde <=> (S)-Lactate. (S)-Lactaldehyde + NAD+ + H2O <=> (S)-Lactate + NADH + H+ (R01446, EC 1.2.1.22). Catalysed by lactaldehyde dehydrogenase / glycolaldehyde dehydrogenase: KATP_20360.
  (S)-Lactate <=> Pyruvate. (S)-Lactate + NAD+ <=> Pyruvate + NADH + H+ (R00703, EC 1.1.1.27). Catalysed by L-lactate dehydrogenase: ldh2 (KATP_23000).
  D-Mannonate <=> D-Fructuronate. D-Mannonate + NAD+ <=> D-Fructuronate + NADH + H+ (R02454, EC 1.1.1.57). Catalysed by fructuronate reductase: KATP_21190.
  4-Hydroxyphenylacetate <=> 3,4-Dihydroxyphenylacetate. 4-Hydroxyphenylacetate + Oxygen + NADH + H+ <=> 3,4-Dihydroxyphenylacetate + NAD+ + H2O (R02698, EC 1.14.14.9). Catalysed by 4-hydroxyphenylacetate 3-monooxygenase: KATP_35160; flavin reductase (NADH): hpaC (KATP_35150).
  N-Succinyl-LL-2,6-diaminoheptanedioate <=> LL-2,6-Diaminoheptanedioate. N-Succinyl-LL-2,6-diaminoheptanedioate + H2O <=> Succinate + LL-2,6-Diaminoheptanedioate (R02734, EC 3.5.1.18). Catalysed by succinyl-diaminopimelate desuccinylase: dapE (KATP_12040).
  LL-2,6-Diaminoheptanedioate <=> meso-2,6-Diaminoheptanedioate (R02735, EC 5.1.1.7). Catalysed by diaminopimelate epimerase: dapF (KATP_43370).
  meso-2,6-Diaminoheptanedioate <=> L-Lysine. meso-2,6-Diaminoheptanedioate <=> L-Lysine + CO2 (R00451, EC 4.1.1.20). Catalysed by diaminopimelate decarboxylase: lysA (KATP_08500).
  D-Fructose <=> D-Fructose 1-phosphate. Protein N(pi)-phospho-L-histidine + D-Fructose <=> Protein histidine + D-Fructose 1-phosphate (R03232, EC 2.7.1.202). Catalysed by fructose PTS system EIIA component: KATP_33610; fructose PTS system EIIB component: KATP_33620; fructose PTS system EIIBC or EIIC component: KATP_14840, KATP_33630.
  2-Carboxy-2,5-dihydro-5-oxofuran-2-acetate <=> 3-Carboxy-cis,cis-muconate (R03307, EC 5.5.1.2). Catalysed by 3-carboxy-cis,cis-muconate cycloisomerase: KATP_23040.
  2-Carboxy-2,5-dihydro-5-oxofuran-2-acetate <=> 2-Oxo-2,3-dihydrofuran-5-acetate. 2-Carboxy-2,5-dihydro-5-oxofuran-2-acetate <=> 2-Oxo-2,3-dihydrofuran-5-acetate + CO2 (R03470, EC 4.1.1.44). Catalysed by 4-carboxymuconolactone decarboxylase: KATP_12630, KATP_23020, KATP_24140, KATP_44190.
  D-Allulose 6-phosphate <=> D-Fructose 6-phosphate (R09031, EC 5.1.3.-). Catalysed by D-allulose-6-phosphate 3-epimerase: KATP_24680, KATP_33600.
  Geraniol <=> Geranial. Geraniol + NADP+ <=> Geranial + NADPH + H+ (R03581, EC 1.1.1.183). Catalysed by alcohol/geraniol dehydrogenase (NADP+): KATP_40060.
  7-Methyl-3-oxo-6-octenoyl-CoA <=> 5-Methylhex-4-enoyl-CoA + Acetyl-CoA. 7-Methyl-3-oxo-6-octenoyl-CoA + CoA <=> 5-Methylhex-4-enoyl-CoA + Acetyl-CoA (R08091, EC 2.3.1.16). Catalysed by acetyl-CoA acyltransferase: fadI, fadA.
  (2E)-5-Methylhexa-2,4-dienoyl-CoA <=> 3-Hydroxy-5-methylhex-4-enoyl-CoA. (2E)-5-Methylhexa-2,4-dienoyl-CoA + H2O <=> 3-Hydroxy-5-methylhex-4-enoyl-CoA (R08093, EC 4.2.1.17). Catalysed by enoyl-CoA hydratase: KATP_22140; 3-hydroxyacyl-CoA dehydrogenase / enoyl-CoA hydratase / 3-hydroxybutyryl-CoA epimerase: fadJ; 3-hydroxyacyl-CoA dehydrogenase / enoyl-CoA hydratase / 3-hydroxybutyryl-CoA epimerase / enoyl-CoA isomerase: fadB.
  3-Hydroxy-5-methylhex-4-enoyl-CoA <=> 5-Methyl-3-oxo-4-hexenoyl-CoA. 3-Hydroxy-5-methylhex-4-enoyl-CoA + NAD+ <=> 5-Methyl-3-oxo-4-hexenoyl-CoA + NADH + H+ (R08094, EC 1.1.1.35). Catalysed by 3-hydroxyacyl-CoA dehydrogenase / enoyl-CoA hydratase / 3-hydroxybutyryl-CoA epimerase: fadJ; 3-hydroxyacyl-CoA dehydrogenase / enoyl-CoA hydratase / 3-hydroxybutyryl-CoA epimerase / enoyl-CoA isomerase: fadB.
  5-Methyl-3-oxo-4-hexenoyl-CoA <=> 3-Methylcrotonyl-CoA. 5-Methyl-3-oxo-4-hexenoyl-CoA + CoA <=> 3-Methylcrotonyl-CoA + Acetyl-CoA (R08095, EC 2.3.1.16). Catalysed by acetyl-CoA acyltransferase: fadI, fadA.
  2-Aminoethylphosphonate <=> Phosphonoacetaldehyde. 2-Aminoethylphosphonate + Pyruvate <=> Phosphonoacetaldehyde + L-Alanine (R04152, EC 2.6.1.37). Catalysed by 2-aminoethylphosphonate-pyruvate transaminase: phnW (KATP_00480).
  O-Phospho-L-serine <=> 3-Phosphonooxypyruvate. O-Phospho-L-serine + 2-Oxoglutarate <=> 3-Phosphonooxypyruvate + L-Glutamate (R04173, EC 2.6.1.52). Catalysed by phosphoserine aminotransferase: serC (KATP_30010).
  2,3,4,5-Tetrahydrodipicolinate <=> (2S,4S)-4-Hydroxy-2,3,4,5-tetrahydrodipicolinate. 2,3,4,5-Tetrahydrodipicolinate + NAD+ + H2O <=> (2S,4S)-4-Hydroxy-2,3,4,5-tetrahydrodipicolinate + NADH + H+ (R04198, EC 1.17.1.8). Catalysed by 4-hydroxy-tetrahydrodipicolinate reductase: dapB (KATP_38450).
  2,3,4,5-Tetrahydrodipicolinate <=> (2S,4S)-4-Hydroxy-2,3,4,5-tetrahydrodipicolinate. 2,3,4,5-Tetrahydrodipicolinate + NADP+ + H2O <=> (2S,4S)-4-Hydroxy-2,3,4,5-tetrahydrodipicolinate + NADPH + H+ (R04199, EC 1.17.1.8). Catalysed by 4-hydroxy-tetrahydrodipicolinate reductase: dapB.
  3-Chloro-cis,cis-muconate <=> Protoanemonin. 3-Chloro-cis,cis-muconate <=> Protoanemonin + Hydrochloric acid + CO2 (R05390, EC 5.5.1.1). Catalysed by muconate cycloisomerase: KATP_26410.
  Protoanemonin <=> cis-Acetylacrylate. Protoanemonin + H2O <=> cis-Acetylacrylate (R05510, EC 3.1.1.45). Catalysed by carboxymethylenebutenolidase: KATP_43190.
  2,3,4,5-Tetrahydrodipicolinate <=> N-Succinyl-2-L-amino-6-oxoheptanedioate. Succinyl-CoA + 2,3,4,5-Tetrahydrodipicolinate + H2O <=> CoA + N-Succinyl-2-L-amino-6-oxoheptanedioate (R04365, EC 2.3.1.117). Catalysed by 2,3,4,5-tetrahydropyridine-2,6-dicarboxylate N-succinyltransferase: dapD (KATP_37090).
  N-Succinyl-LL-2,6-diaminoheptanedioate <=> N-Succinyl-2-L-amino-6-oxoheptanedioate. N-Succinyl-LL-2,6-diaminoheptanedioate + 2-Oxoglutarate <=> N-Succinyl-2-L-amino-6-oxoheptanedioate + L-Glutamate (R04475, EC 2.6.1.17). Catalysed by acetylornithine/N-succinyldiaminopimelate aminotransferase: argD_1 (KATP_03600).
  (1E,3E)-4-Hydroxybuta-1,3-diene-1,2,4-tricarboxylate <=> (1E)-4-Oxobut-1-ene-1,2,4-tricarboxylate. (1E)-4-Oxobut-1-ene-1,2,4-tricarboxylate <=> (1E,3E)-4-Hydroxybuta-1,3-diene-1,2,4-tricarboxylate (R07839, EC 5.3.2.8). Catalysed by 4-oxalomesaconate tautomerase: KATP_00640.
  cis-4-Carboxymethylenebut-2-en-4-olide <=> 2-Maleylacetate. cis-4-Carboxymethylenebut-2-en-4-olide + H2O <=> 2-Maleylacetate (R03893, EC 3.1.1.45). Catalysed by carboxymethylenebutenolidase: KATP_43190.
  Chloroacetaldehyde <=> Chloroacetic acid. Chloroacetaldehyde + NAD+ + H2O <=> Chloroacetic acid + NADH + H+ (R05286, EC 1.2.1.3). Catalysed by aldehyde dehydrogenase (NAD+): KATP_13710.
  4-Methylmuconolactone <=> 3-Methyl-cis,cis-hexadienedioate (R05300, EC 5.5.1.1). Catalysed by muconate cycloisomerase: KATP_26410.
  trans-3-Chloro-2-propene-1-ol <=> trans-3-Chloroallyl aldehyde. trans-3-Chloro-2-propene-1-ol + NAD+ <=> trans-3-Chloroallyl aldehyde + NADH + H+ (R05233, EC 1.1.1.1). Catalysed by S-(hydroxymethyl)glutathione dehydrogenase / alcohol dehydrogenase: KATP_20430, KATP_49630; acetaldehyde dehydrogenase / alcohol dehydrogenase: KATP_18750; alcohol dehydrogenase, propanol-preferring: KATP_22490; alcohol dehydrogenase: KATP_01640, KATP_44520.
  trans-3-Chloroallyl aldehyde <=> trans-3-Chloroacrylic acid. trans-3-Chloroallyl aldehyde + H2O <=> trans-3-Chloroacrylic acid + 2 H+ (R05237, EC 1.2.1.3). Catalysed by aldehyde dehydrogenase (NAD+): KATP_13710.
  cis-3-Chloro-2-propene-1-ol <=> cis-3-Chloroallyl aldehyde. cis-3-Chloro-2-propene-1-ol + NAD+ <=> cis-3-Chloroallyl aldehyde + NADH + H+ (R05234, EC 1.1.1.1). Catalysed by S-(hydroxymethyl)glutathione dehydrogenase / alcohol dehydrogenase: KATP_20430, KATP_49630; acetaldehyde dehydrogenase / alcohol dehydrogenase: KATP_18750; alcohol dehydrogenase, propanol-preferring: KATP_22490; alcohol dehydrogenase: KATP_01640, KATP_44520.
  cis-3-Chloroallyl aldehyde <=> cis-3-Chloroacrylic acid. cis-3-Chloroallyl aldehyde + H2O <=> cis-3-Chloroacrylic acid + 2 H+ (R05238, EC 1.2.1.3). Catalysed by aldehyde dehydrogenase (NAD+): KATP_13710.
  Fluorene <=> Fluoren-9-ol. Fluorene + Oxygen + NADH + H+ <=> Fluoren-9-ol + NAD+ + H2O (R05422, EC 1.14.12.12, 1.14.12.-). Catalysed by naphthalene 1,2-dioxygenase ferredoxin component: KATP_22610; naphthalene 1,2-dioxygenase ferredoxin reductase component: KATP_22580.
  Fluorene <=> (+)-(3S,4R)-cis-3,4-Dihydroxy-3,4-dihydrofluorene. Fluorene + Oxygen + NADH + H+ <=> (+)-(3S,4R)-cis-3,4-Dihydroxy-3,4-dihydrofluorene + NAD+ (R05423, EC 1.14.12.12). Catalysed by naphthalene 1,2-dioxygenase ferredoxin component: KATP_22610; naphthalene 1,2-dioxygenase ferredoxin reductase component: KATP_22580.
  Ethylbenzene <=> Styrene. Ethylbenzene <=> Styrene + 2 H+ (R05424, EC 1.14.12.12). Catalysed by naphthalene 1,2-dioxygenase ferredoxin component: KATP_22610; naphthalene 1,2-dioxygenase ferredoxin reductase component: KATP_22580.
  Phenylacetaldehyde <=> Phenylacetic acid. Phenylacetaldehyde + NAD+ + H2O <=> Phenylacetic acid + NADH + H+ (R02536, EC 1.2.1.39). Catalysed by phenylacetaldehyde dehydrogenase: KATP_21520.
  Ethylbenzene <=> (S)-1-Phenylethanol. Ethylbenzene + Oxygen + NADH + H+ <=> (S)-1-Phenylethanol + NAD+ + H2O (R05425, EC 1.14.12.12). Catalysed by naphthalene 1,2-dioxygenase ferredoxin component: KATP_22610; naphthalene 1,2-dioxygenase ferredoxin reductase component: KATP_22580.
  Acetophenone <=> 2-Hydroxyacetophenone. 2 Acetophenone + Oxygen <=> 2 2-Hydroxyacetophenone (R05427, EC 1.14.12.12). Catalysed by naphthalene 1,2-dioxygenase ferredoxin component: KATP_22610; naphthalene 1,2-dioxygenase ferredoxin reductase component: KATP_22580.
  Benzoylacetyl-CoA <=> Benzoyl-CoA. Benzoylacetyl-CoA + CoA <=> Benzoyl-CoA + Acetyl-CoA (R05506, EC 2.3.1.16). Catalysed by acetyl-CoA acyltransferase: fadI, fadA.
  (S)-1-Phenylethanol <=> Acetophenone. (S)-1-Phenylethanol + Oxygen + NADH + H+ <=> Acetophenone + NAD+ + 2 H2O (R05426, EC 1.14.12.12). Catalysed by naphthalene 1,2-dioxygenase ferredoxin component: KATP_22610; naphthalene 1,2-dioxygenase ferredoxin reductase component: KATP_22580.
  3-(2,3-Dihydroxyphenyl)propanoate <=> 2-Hydroxy-6-oxonona-2,4-diene-1,9-dioate. 3-(2,3-Dihydroxyphenyl)propanoate + Oxygen <=> 2-Hydroxy-6-oxonona-2,4-diene-1,9-dioate (R04376, EC 1.13.11.16). Catalysed by 2,3-dihydroxyphenylpropionate 1,2-dioxygenase: mhpB.
  3-(3-Hydroxyphenyl)propanoic acid <=> 3-(2,3-Dihydroxyphenyl)propanoate. 3-(3-Hydroxyphenyl)propanoic acid + Oxygen + NADH + H+ <=> 3-(2,3-Dihydroxyphenyl)propanoate + H2O + NAD+ (R06786, EC 1.14.13.127). Catalysed by 3-(3-hydroxy-phenyl)propionate hydroxylase: mhpA.
  Phenylpropanoate <=> cis-3-(Carboxy-ethyl)-3,5-cyclo-hexadiene-1,2-diol. Phenylpropanoate + Oxygen + NADH + H+ <=> cis-3-(Carboxy-ethyl)-3,5-cyclo-hexadiene-1,2-diol + NAD+ (R06782, EC 1.14.12.19). Catalysed by 3-phenylpropionate/trans-cinnamate dioxygenase ferredoxin reductase component: KATP_07620, hcaD; 3-phenylpropionate/trans-cinnamate dioxygenase subunit alpha: hcaE; 3-phenylpropionate/trans-cinnamate dioxygenase subunit beta: hcaF; 3-phenylpropionate/trans-cinnamate dioxygenase ferredoxin component: hcaC.
  cis-3-(Carboxy-ethyl)-3,5-cyclo-hexadiene-1,2-diol <=> 3-(2,3-Dihydroxyphenyl)propanoate. cis-3-(Carboxy-ethyl)-3,5-cyclo-hexadiene-1,2-diol + NAD+ <=> 3-(2,3-Dihydroxyphenyl)propanoate + NADH + H+ (R06784, EC 1.3.1.87). Catalysed by 2,3-dihydroxy-2,3-dihydrophenylpropionate dehydrogenase: hcaB.
  4-Chlorocatechol <=> 3-Chloro-cis,cis-muconate. 4-Chlorocatechol + Oxygen <=> 3-Chloro-cis,cis-muconate (R04258, EC 1.13.11.1). Catalysed by catechol 1,2-dioxygenase: KATP_26390.
  cis-2-Chloro-4-carboxymethylenebut-2-en-1,4-olide <=> 2-Chloromaleylacetate. cis-2-Chloro-4-carboxymethylenebut-2-en-1,4-olide + H2O <=> 2-Chloromaleylacetate (R05511, EC 3.1.1.45). Catalysed by carboxymethylenebutenolidase: KATP_43190.
  trans-4-Carboxymethylenebut-2-en-4-olide <=> 2-Maleylacetate. trans-4-Carboxymethylenebut-2-en-4-olide + H2O <=> 2-Maleylacetate (R06838, EC 3.1.1.45). Catalysed by carboxymethylenebutenolidase: KATP_43190.
  Urea-1-carboxylate <=> CO2. Urea-1-carboxylate + H2O <=> 2 CO2 + 2 Ammonia (R00005, EC 3.5.1.54). Catalysed by allophanate hydrolase: KATP_35470.
  D-Mannonate <=> 2-Dehydro-3-deoxy-D-gluconate. D-Mannonate <=> 2-Dehydro-3-deoxy-D-gluconate + H2O (R05606, EC 4.2.1.8). Catalysed by mannonate dehydratase: uxuA (KATP_14780); mannonate dehydratase: KATP_10930, KATP_21130.
  2,5-Dichloro-carboxymethylenebut-2-en-4-olide <=> 2,5-Dichloro-4-oxohex-2-enedioate. 2,5-Dichloro-carboxymethylenebut-2-en-4-olide + H2O <=> 2,5-Dichloro-4-oxohex-2-enedioate (R06835, EC 3.1.1.45). Catalysed by carboxymethylenebutenolidase: KATP_43190.
  1-Methylnaphthalene <=> cis-1,2-Dihydroxy-1,2-dihydro-8-methylnaphthalene. 1-Methylnaphthalene + Oxygen + NADH + H+ <=> cis-1,2-Dihydroxy-1,2-dihydro-8-methylnaphthalene + NAD+ (R06909, EC 1.14.12.12). Catalysed by naphthalene 1,2-dioxygenase ferredoxin component: KATP_22610; naphthalene 1,2-dioxygenase ferredoxin reductase component: KATP_22580.
  1-Hydroxymethylnaphthalene <=> 1-Naphthaldehyde. 1-Hydroxymethylnaphthalene + NAD+ <=> 1-Naphthaldehyde + NADH + H+ (R06917, EC 1.1.1.1). Catalysed by S-(hydroxymethyl)glutathione dehydrogenase / alcohol dehydrogenase: KATP_20430, KATP_49630; acetaldehyde dehydrogenase / alcohol dehydrogenase: KATP_18750; alcohol dehydrogenase, propanol-preferring: KATP_22490; alcohol dehydrogenase: KATP_01640, KATP_44520.
  (2-Naphthyl)methanol <=> 2-Naphthaldehyde. (2-Naphthyl)methanol + NAD+ <=> 2-Naphthaldehyde + NADH + H+ (R06927, EC 1.1.1.1). Catalysed by S-(hydroxymethyl)glutathione dehydrogenase / alcohol dehydrogenase: KATP_20430, KATP_49630; acetaldehyde dehydrogenase / alcohol dehydrogenase: KATP_18750; alcohol dehydrogenase, propanol-preferring: KATP_22490; alcohol dehydrogenase: KATP_01640, KATP_44520.
  (2-Naphthyl)methanol <=> cis-1,2-Dihydroxy-1,2-dihydro-7-hydroxymethylnaphthalene. (2-Naphthyl)methanol + Oxygen + NADH + H+ <=> cis-1,2-Dihydroxy-1,2-dihydro-7-hydroxymethylnaphthalene + NAD+ (R06930, EC 1.14.12.12). Catalysed by naphthalene 1,2-dioxygenase ferredoxin component: KATP_22610; naphthalene 1,2-dioxygenase ferredoxin reductase component: KATP_22580.
  2-Methylnaphthalene <=> cis-1,2-Dihydroxy-1,2-dihydro-7-methylnaphthalene. 2-Methylnaphthalene + Oxygen + NADH + H+ <=> cis-1,2-Dihydroxy-1,2-dihydro-7-methylnaphthalene + NAD+ (R06937, EC 1.14.12.12). Catalysed by naphthalene 1,2-dioxygenase ferredoxin component: KATP_22610; naphthalene 1,2-dioxygenase ferredoxin reductase component: KATP_22580.
  Phenylacetonitrile <=> 2-Phenylacetamide. Phenylacetonitrile + H2O <=> 2-Phenylacetamide (R07854, EC 4.2.1.84). Catalysed by nitrile hydratase subunit alpha: KATP_45810.
  2-Phenylacetamide <=> Phenylacetic acid. 2-Phenylacetamide + H2O <=> Phenylacetic acid + Ammonia (R02540, EC 3.5.1.4). Catalysed by amidase: KATP_26510, KATP_49390.
  Anthracene <=> Anthracene-cis-1,2-dihydrodiol. Anthracene + Oxygen + NADH + H+ <=> Anthracene-cis-1,2-dihydrodiol + NAD+ (R07704, EC 1.14.12.12). Catalysed by naphthalene 1,2-dioxygenase ferredoxin component: KATP_22610; naphthalene 1,2-dioxygenase ferredoxin reductase component: KATP_22580.
  Nitrobenzene <=> Catechol. Nitrobenzene + Oxygen + NADH + H+ <=> Catechol + Nitrite + NAD+ (R07706, EC 1.14.12.23). Catalysed by naphthalene 1,2-dioxygenase ferredoxin component: KATP_22610; naphthalene 1,2-dioxygenase ferredoxin reductase component: KATP_22580.
  Bromoxynil <=> 3,5-Dibromo-4-hydroxybenzamide. Bromoxynil + H2O <=> 3,5-Dibromo-4-hydroxybenzamide (R07780, EC 4.2.1.84). Catalysed by nitrile hydratase subunit alpha: KATP_45810.
  Benzonitrile <=> Benzamide. Benzonitrile + H2O <=> Benzamide (R05596, EC 4.2.1.84). Catalysed by nitrile hydratase subunit alpha: KATP_45810.
  Benzamide <=> Benzoate. Benzamide + H2O <=> Benzoate + Ammonia (R05590, EC 3.5.1.4). Catalysed by amidase: KATP_26510, KATP_49390.
  Trinitrotoluene <=> 4-Hydroxylamino-2,6-dinitrotoluene. Trinitrotoluene + 2 NADPH + 2 H+ <=> 4-Hydroxylamino-2,6-dinitrotoluene + 2 NADP+ + H2O (R08014, EC 1.-.-.-). Catalysed by nitroreductase: KATP_30560; nitroreductase / dihydropteridine reductase: nfnB (KATP_32960); N-ethylmaleimide reductase: KATP_00810, nemA (KATP_23910).
  2,4-Diamino-6-nitrotoluene <=> 2,4-Diamino-6-hydroxylaminotoluene (R08034, EC 1.12.99.6). Catalysed by hydrogenase large subunit: hybC (KATP_28150); hydrogenase small subunit: hyb0 (KATP_28120).
  Trinitrotoluene <=> 4-Hydroxylamino-2,6-dinitrotoluene. Trinitrotoluene + 2 NADH + 2 H+ <=> 4-Hydroxylamino-2,6-dinitrotoluene + 2 NAD+ + H2O (R08017, EC 1.-.-.-). Catalysed by nitroreductase: KATP_30560; nitroreductase / dihydropteridine reductase: nfnB; N-ethylmaleimide reductase: KATP_00810, nemA.
  Trinitrotoluene <=> 2-Hydroxylamino-4,6-dinitrotoluene. Trinitrotoluene + 2 NADH + 2 H+ <=> 2-Hydroxylamino-4,6-dinitrotoluene + 2 NAD+ + H2O (R08042, EC 1.-.-.-). Catalysed by nitroreductase: KATP_30560; nitroreductase / dihydropteridine reductase: nfnB; N-ethylmaleimide reductase: KATP_00810, nemA.
  Nerol <=> cis-Citral. Nerol + NADP+ <=> cis-Citral + NADPH + H+ (R08083, EC 1.1.1.183). Catalysed by alcohol/geraniol dehydrogenase (NADP+): KATP_40060.
  3-Fluorocatechol <=> 2-Fluoro-cis,cis-muconate. 3-Fluorocatechol + Oxygen <=> 2-Fluoro-cis,cis-muconate (R08114, EC 1.13.11.1). Catalysed by catechol 1,2-dioxygenase: KATP_26390.
  5-Fluoromuconolactone <=> 2-Maleylacetate. 5-Fluoromuconolactone + H2O <=> 2-Maleylacetate + Hydrofluoric acid (R08120, EC 3.1.1.45). Catalysed by carboxymethylenebutenolidase: KATP_43190.
  4-Fluorocatechol <=> 3-Fluoro-cis,cis-muconate. 4-Fluorocatechol + Oxygen <=> 3-Fluoro-cis,cis-muconate (R08115, EC 1.13.11.1). Catalysed by catechol 1,2-dioxygenase: KATP_26390.
  3-Fluoro-cis,cis-muconate <=> 4-Fluoromuconolactone (R08116, EC 5.5.1.1). Catalysed by muconate cycloisomerase: KATP_26410.
  4-Fluoromuconolactone <=> 2-Maleylacetate. 4-Fluoromuconolactone + H2O <=> 2-Maleylacetate + Hydrofluoric acid (R08121, EC 3.1.1.45). Catalysed by carboxymethylenebutenolidase: KATP_43190.
  Tetrachlorocatechol <=> Tetrachloro-cis,cis-muconate. Tetrachlorocatechol + Oxygen <=> Tetrachloro-cis,cis-muconate (R09134, EC 1.13.11.1). Catalysed by catechol 1,2-dioxygenase: KATP_26390.
  2,3,5-Trichlorodienelactone <=> 2,3,5-Trichloromaleylacetate. 2,3,5-Trichlorodienelactone + H2O <=> 2,3,5-Trichloromaleylacetate (R09136, EC 3.1.1.45). Catalysed by carboxymethylenebutenolidase: KATP_43190.
  Benzo[a]pyrene <=> Benzo[a]pyrene-cis-9,10-dihydrodiol. Benzo[a]pyrene + Oxygen + NADH + H+ <=> Benzo[a]pyrene-cis-9,10-dihydrodiol + NAD+ (R09159, EC 1.14.12.12). Catalysed by naphthalene 1,2-dioxygenase ferredoxin component: KATP_22610; naphthalene 1,2-dioxygenase ferredoxin reductase component: KATP_22580.
  3-Chloro-2-methyldienelactone <=> 3-Chloro-2-methylmaleylacetate. 3-Chloro-2-methyldienelactone + H2O <=> 3-Chloro-2-methylmaleylacetate (R09220, EC 3.1.1.45). Catalysed by carboxymethylenebutenolidase: KATP_43190.
  2-Chloro-5-methyl-cis-dienelactone <=> 2-Chloro-5-methylmaleylacetate. 2-Chloro-5-methyl-cis-dienelactone + H2O <=> 2-Chloro-5-methylmaleylacetate (R09222, EC 3.1.1.45). Catalysed by carboxymethylenebutenolidase: KATP_43190.
  2,4-Dinitrotoluene <=> 4-Methyl-5-nitrocatechol. 2,4-Dinitrotoluene + NADH + Oxygen + H+ <=> 4-Methyl-5-nitrocatechol + NAD+ + Nitrite (R09233, EC 1.14.12.24). Catalysed by naphthalene 1,2-dioxygenase ferredoxin component: KATP_22610; naphthalene 1,2-dioxygenase ferredoxin reductase component: KATP_22580.
  Gallate <=> 1,2,3-Trihydroxybenzene. Gallate <=> 1,2,3-Trihydroxybenzene + CO2 (R03247, EC 4.1.1.59). Catalysed by gallate decarboxylase subunit C: KATP_08080, KATP_25640.
  Gallate <=> (1E)-4-Oxobut-1-ene-1,2,4-tricarboxylate. Gallate + Oxygen <=> (1E)-4-Oxobut-1-ene-1,2,4-tricarboxylate (R09565, EC 1.13.11.57). Catalysed by gallate dioxygenase: KATP_00600.
  Methanesulfonic acid <=> Sulfite. Methanesulfonic acid + Reduced FMN + Oxygen <=> FMN + Sulfite + H2O + Formaldehyde (R10206, EC 1.14.14.34, 1.14.14.5). Catalysed by FMN reductase: KATP_29760; alkanesulfonate monooxygenase: ssuD (KATP_26810).
  Oxamate <=> Ammonia + Oxalate. Oxamate + H2O <=> Oxalate + Ammonia (R11617, EC 3.5.1.126). Catalysed by oxamate amidohydrolase: KATP_42120.
  3,24-Dioxocholest-4-en-26-oyl-CoA <=> 3-Oxochol-4-en-24-oyl-CoA. 3,24-Dioxocholest-4-en-26-oyl-CoA + CoA <=> 3-Oxochol-4-en-24-oyl-CoA + Propanoyl-CoA (R13467, EC 2.3.1.16). Catalysed by acetyl-CoA acyltransferase: fadI, fadA.
  3,22-Dioxochol-4-en-24-oyl-CoA <=> 3-Oxopregnene-20-carboxyl-CoA. 3,22-Dioxochol-4-en-24-oyl-CoA + CoA <=> 3-Oxopregnene-20-carboxyl-CoA + Acetyl-CoA (R13471, EC 2.3.1.16). Catalysed by acetyl-CoA acyltransferase: fadI, fadA.
  3-[(3aS,4S,5R,7aS)-5-Hydroxy-7a-methyl-1-oxooctahydro-1H-inden-4-yl]-3-oxopropanoyl-CoA <=> (3aS,4S,5R,7aS)-5-Hydroxy-7a-methyl-1-oxooctahydro-1H-indene-4-carboxyl-CoA + Acetyl-CoA. 3-[(3aS,4S,5R,7aS)-5-Hydroxy-7a-methyl-1-oxooctahydro-1H-inden-4-yl]-3-oxopropanoyl-CoA + CoA <=> (3aS,4S,5R,7aS)-5-Hydroxy-7a-methyl-1-oxooctahydro-1H-indene-4-carboxyl-CoA + Acetyl-CoA (R13479, EC 2.3.1.16). Catalysed by acetyl-CoA acyltransferase: fadI, fadA.
  9-Carboxy-6-methyl-3,7-dioxononanoyl-CoA <=> 7-Carboxy-4-methyl-5-oxoheptanoyl-CoA. 9-Carboxy-6-methyl-3,7-dioxononanoyl-CoA + CoA <=> 7-Carboxy-4-methyl-5-oxoheptanoyl-CoA + Acetyl-CoA (R13483, EC 2.3.1.16). Catalysed by acetyl-CoA acyltransferase: fadI, fadA.
  Guanidine <=> Carboxyguanidine. ATP + Guanidine + HCO3- <=> ADP + Orthophosphate + Carboxyguanidine (R13626, EC 6.3.4.26). Catalysed by urea/guanidine carboxylase: KATP_35460.

## Other genes on the map
  kduI (KATP_08360): 4-deoxy-L-threo-5-hexosulose-uronate ketol-isomerase [K01815; EC 5.3.1.17]
  KATP_11460: ferredoxin, 2Fe-2S type, ISC system [K04755]
  KATP_08470: cupin [K26933; EC 4.2.99.25]
  KATP_29300: hypothetical protein [K27672; EC 1.14.15.40]

The pathway described above: Microbial metabolism in diverse environments - Kluyvera ascorbata
KEGG pathway kas01120

## Modules complete in this genome
  Pentose phosphate pathway (Pentose phosphate cycle) (M00004)
  Pentose phosphate pathway, oxidative phase, glucose-6P => ribulose-5P (M00006)
  Pentose phosphate pathway, non-oxidative phase, fructose-6P => ribose-5P (M00007)
  Entner-Doudoroff pathway, glucose-6P => glyceraldehyde-3P + pyruvate (M00008)
  Assimilatory sulfate reduction, sulfate => H2S (M00176)
  Homoprotocatechuate degradation, homoprotocatechuate => 2-oxohept-3-enedioate (M00533)
  Trans-cinnamate degradation, trans-cinnamate => acetyl-CoA (M00545)
  Ascorbate degradation, ascorbate => D-xylulose-5P (M00550)
  Assimilatory nitrate reduction, nitrate => ammonia (M00531)
  Dissimilatory nitrate reduction, nitrate => ammonia (M00530)
  Catechol ortho-cleavage, catechol => 3-oxoadipate (M00568)
  Galacturonate degradation, bacteria, galacturonate => pyruvate + glyceraldehyde-3P (M00631)
  Phosphate acetyltransferase-acetate kinase pathway, acetyl-CoA => acetate (M00579)
  CAM (Crassulacean acid metabolism), dark (M00168)
  Salicylate degradation, salicylate => gentisate (M00638)
  Methylcitrate cycle (M00982)

## Related pathways
  Glycolysis / Gluconeogenesis; Citrate cycle (TCA cycle); Pentose phosphate pathway; Fructose and mannose metabolism; Ascorbate and aldarate metabolism; Purine metabolism; Glycine, serine and threonine metabolism; Lysine biosynthesis; Lysine degradation; Tyrosine metabolism; Phenylalanine metabolism; Chlorocyclohexane and chlorobenzene degradation; Benzoate degradation; Fluorobenzoate degradation; Phosphonate and phosphinate metabolism; Inositol phosphate metabolism; Pyruvate metabolism; Dioxin degradation; Xylene degradation; Toluene degradation; Polycyclic aromatic hydrocarbon degradation; Chloroalkane and chloroalkene degradation; Naphthalene degradation; Aminobenzoate degradation; Glyoxylate and dicarboxylate metabolism; Nitrotoluene degradation; Ethylbenzene degradation; Styrene degradation; Methane metabolism; Carbon fixation by Calvin cycle; Other carbon fixation pathways; Vitamin B6 metabolism; Nicotinate and nicotinamide metabolism; Atrazine degradation; Pinene, camphor and geraniol degradation; Nitrogen metabolism; Sulfur metabolism; Caprolactam degradation
